Psychrobacter_sp_A1_bc48_testmultiplegenomes (TheMEMOLab/SalmonMicrobialGenomeAtlas_SMGA): Exchange/demand reaction
Organism: an organism or community that the file does not name
88 reactions and 104 genes.

1. Demand for ATP, Cytosolic (DM_atp_c_)
   ATP + H2O => ADP + H+ + phosphate  (cytosol)

2. DNA replication (dreplication)
   => DNA replication  (cytosol)
   Genes: (Psychrobacter_sp._A1_bc48__testmultiplegenomes.RAST.CDS.1945 or Psychrobacter_sp._A1_bc48__testmultiplegenomes.RAST.CDS.2203) or (Psychrobacter_sp._A1_bc48__testmultiplegenomes.RAST.CDS.670 and Psychrobacter_sp._A1_bc48__testmultiplegenomes.RAST.CDS.204 and Psychrobacter_sp._A1_bc48__testmultiplegenomes.RAST.CDS.2478 and Psychrobacter_sp._A1_bc48__testmultiplegenomes.RAST.CDS.1949 and Psychrobacter_sp._A1_bc48__testmultiplegenomes.RAST.CDS.1170 and Psychrobacter_sp._A1_bc48__testmultiplegenomes.RAST.CDS.1171 and Psychrobacter_sp._A1_bc48__testmultiplegenomes.RAST.CDS.2136 and Psychrobacter_sp._A1_bc48__testmultiplegenomes.RAST.CDS.932 and Psychrobacter_sp._A1_bc48__testmultiplegenomes.RAST.CDS.2747 and Psychrobacter_sp._A1_bc48__testmultiplegenomes.RAST.CDS.2619 and Psychrobacter_sp._A1_bc48__testmultiplegenomes.RAST.CDS.1694 and Psychrobacter_sp._A1_bc48__testmultiplegenomes.RAST.CDS.2688 and Psychrobacter_sp._A1_bc48__testmultiplegenomes.RAST.CDS.207 and Psychrobacter_sp._A1_bc48__testmultiplegenomes.RAST.CDS.205) or Psychrobacter_sp._A1_bc48__testmultiplegenomes.RAST.CDS.273 or Psychrobacter_sp._A1_bc48__testmultiplegenomes.RAST.CDS.2068

3. Protein biosynthesis (pbiosynthesis)
   => Protein biosynthesis  (cytosol)
   Genes: (Psychrobacter_sp._A1_bc48__testmultiplegenomes.RAST.CDS.832 and Psychrobacter_sp._A1_bc48__testmultiplegenomes.RAST.CDS.869 and Psychrobacter_sp._A1_bc48__testmultiplegenomes.RAST.CDS.1175 and Psychrobacter_sp._A1_bc48__testmultiplegenomes.RAST.CDS.849 and Psychrobacter_sp._A1_bc48__testmultiplegenomes.RAST.CDS.1312 and Psychrobacter_sp._A1_bc48__testmultiplegenomes.RAST.CDS.855 and Psychrobacter_sp._A1_bc48__testmultiplegenomes.RAST.CDS.856 and Psychrobacter_sp._A1_bc48__testmultiplegenomes.RAST.CDS.305 and Psychrobacter_sp._A1_bc48__testmultiplegenomes.RAST.CDS.847 and Psychrobacter_sp._A1_bc48__testmultiplegenomes.RAST.CDS.842 and Psychrobacter_sp._A1_bc48__testmultiplegenomes.RAST.CDS.850 and Psychrobacter_sp._A1_bc48__testmultiplegenomes.RAST.CDS.2409 and Psychrobacter_sp._A1_bc48__testmultiplegenomes.RAST.CDS.203 and Psychrobacter_sp._A1_bc48__testmultiplegenomes.RAST.CDS.3098 and Psychrobacter_sp._A1_bc48__testmultiplegenomes.RAST.CDS.3096 and Psychrobacter_sp._A1_bc48__testmultiplegenomes.RAST.CDS.3099 and Psychrobacter_sp._A1_bc48__testmultiplegenomes.RAST.CDS.843 and Psychrobacter_sp._A1_bc48__testmultiplegenomes.RAST.CDS.2730 and Psychrobacter_sp._A1_bc48__testmultiplegenomes.RAST.CDS.190 and Psychrobacter_sp._A1_bc48__testmultiplegenomes.RAST.CDS.2731 and Psychrobacter_sp._A1_bc48__testmultiplegenomes.RAST.CDS.2992 and Psychrobacter_sp._A1_bc48__testmultiplegenomes.RAST.CDS.10 and Psychrobacter_sp._A1_bc48__testmultiplegenomes.RAST.CDS.2967 and Psychrobacter_sp._A1_bc48__testmultiplegenomes.RAST.CDS.1988 and Psychrobacter_sp._A1_bc48__testmultiplegenomes.RAST.CDS.70 and Psychrobacter_sp._A1_bc48__testmultiplegenomes.RAST.CDS.864 and Psychrobacter_sp._A1_bc48__testmultiplegenomes.RAST.CDS.2561 and Psychrobacter_sp._A1_bc48__testmultiplegenomes.RAST.CDS.727 and Psychrobacter_sp._A1_bc48__testmultiplegenomes.RAST.CDS.858 and Psychrobacter_sp._A1_bc48__testmultiplegenomes.RAST.CDS.874 and Psychrobacter_sp._A1_bc48__testmultiplegenomes.RAST.CDS.1246 and Psychrobacter_sp._A1_bc48__testmultiplegenomes.RAST.CDS.834 and Psychrobacter_sp._A1_bc48__testmultiplegenomes.RAST.CDS.853 and Psychrobacter_sp._A1_bc48__testmultiplegenomes.RAST.CDS.1311 and Psychrobacter_sp._A1_bc48__testmultiplegenomes.RAST.CDS.867 and Psychrobacter_sp._A1_bc48__testmultiplegenomes.RAST.CDS.852 and Psychrobacter_sp._A1_bc48__testmultiplegenomes.RAST.CDS.2960 and Psychrobacter_sp._A1_bc48__testmultiplegenomes.RAST.CDS.862 and (Psychrobacter_sp._A1_bc48__testmultiplegenomes.RAST.CDS.934 or Psychrobacter_sp._A1_bc48__testmultiplegenomes.RAST.CDS.935) and Psychrobacter_sp._A1_bc48__testmultiplegenomes.RAST.CDS.1510 and Psychrobacter_sp._A1_bc48__testmultiplegenomes.RAST.CDS.1174 and Psychrobacter_sp._A1_bc48__testmultiplegenomes.RAST.CDS.857 and Psychrobacter_sp._A1_bc48__testmultiplegenomes.RAST.CDS.860 and Psychrobacter_sp._A1_bc48__testmultiplegenomes.RAST.CDS.531 and Psychrobacter_sp._A1_bc48__testmultiplegenomes.RAST.CDS.833 and Psychrobacter_sp._A1_bc48__testmultiplegenomes.RAST.CDS.1166 and Psychrobacter_sp._A1_bc48__testmultiplegenomes.RAST.CDS.844 and Psychrobacter_sp._A1_bc48__testmultiplegenomes.RAST.CDS.3063 and Psychrobacter_sp._A1_bc48__testmultiplegenomes.RAST.CDS.3097 and Psychrobacter_sp._A1_bc48__testmultiplegenomes.RAST.CDS.846 and Psychrobacter_sp._A1_bc48__testmultiplegenomes.RAST.CDS.1310 and Psychrobacter_sp._A1_bc48__testmultiplegenomes.RAST.CDS.1167 and Psychrobacter_sp._A1_bc48__testmultiplegenomes.RAST.CDS.2959 and Psychrobacter_sp._A1_bc48__testmultiplegenomes.RAST.CDS.3032 and Psychrobacter_sp._A1_bc48__testmultiplegenomes.RAST.CDS.1172 and Psychrobacter_sp._A1_bc48__testmultiplegenomes.RAST.CDS.845 and Psychrobacter_sp._A1_bc48__testmultiplegenomes.RAST.CDS.859 and Psychrobacter_sp._A1_bc48__testmultiplegenomes.RAST.CDS.7 and Psychrobacter_sp._A1_bc48__testmultiplegenomes.RAST.CDS.2520 and Psychrobacter_sp._A1_bc48__testmultiplegenomes.RAST.CDS.2378 and Psychrobacter_sp._A1_bc48__testmultiplegenomes.RAST.CDS.854 and Psychrobacter_sp._A1_bc48__testmultiplegenomes.RAST.CDS.848 and Psychrobacter_sp._A1_bc48__testmultiplegenomes.RAST.CDS.713 and Psychrobacter_sp._A1_bc48__testmultiplegenomes.RAST.CDS.122 and Psychrobacter_sp._A1_bc48__testmultiplegenomes.RAST.CDS.861 and Psychrobacter_sp._A1_bc48__testmultiplegenomes.RAST.CDS.1692 and Psychrobacter_sp._A1_bc48__testmultiplegenomes.RAST.CDS.2968 and Psychrobacter_sp._A1_bc48__testmultiplegenomes.RAST.CDS.2910 and Psychrobacter_sp._A1_bc48__testmultiplegenomes.RAST.CDS.866 and Psychrobacter_sp._A1_bc48__testmultiplegenomes.RAST.CDS.851 and Psychrobacter_sp._A1_bc48__testmultiplegenomes.RAST.CDS.865 and Psychrobacter_sp._A1_bc48__testmultiplegenomes.RAST.CDS.2805 and Psychrobacter_sp._A1_bc48__testmultiplegenomes.RAST.CDS.2806) or Psychrobacter_sp._A1_bc48__testmultiplegenomes.RAST.CDS.462 or Psychrobacter_sp._A1_bc48__testmultiplegenomes.RAST.CDS.470 or Psychrobacter_sp._A1_bc48__testmultiplegenomes.RAST.CDS.2961 or Psychrobacter_sp._A1_bc48__testmultiplegenomes.RAST.CDS.2958

4. RNA transcription (rtranscription)
   => RNA transcription  (cytosol)
   Genes: Psychrobacter_sp._A1_bc48__testmultiplegenomes.RAST.CDS.868 and Psychrobacter_sp._A1_bc48__testmultiplegenomes.RAST.CDS.696 and (Psychrobacter_sp._A1_bc48__testmultiplegenomes.RAST.CDS.2956 or Psychrobacter_sp._A1_bc48__testmultiplegenomes.RAST.CDS.2957) and (Psychrobacter_sp._A1_bc48__testmultiplegenomes.RAST.CDS.2957 or Psychrobacter_sp._A1_bc48__testmultiplegenomes.RAST.CDS.2956) and Psychrobacter_sp._A1_bc48__testmultiplegenomes.RAST.CDS.298 and Psychrobacter_sp._A1_bc48__testmultiplegenomes.RAST.CDS.202 and Psychrobacter_sp._A1_bc48__testmultiplegenomes.RAST.CDS.2069 and Psychrobacter_sp._A1_bc48__testmultiplegenomes.RAST.CDS.2714

Boundary reactions, cytosol, leaves the system: 5-deoxyribose; KDO(2)-lipid IV(A) with laurate.

Boundary reactions, extracellular space, both ways: 2-Hydroxyphenylacetate; Acetate; Acetoacetate; Acetaldehyde; Adenosylcobalamin; 2-Oxoglutarate; D-Alanyl-D-alanine; L-arginine; L-asparagine; L-aspartate; (R)-3-hydroxybutyrate; Biotin; Butyrate; calcium(2+); Cob(I)alamin; Cob(II)alamin; Cadmium; L-cysteinylglycine; Choline; Chloride; Carbon dioxide; Co2+; Cu2+; laurate; Ethanol; Fe3+; glycolaldehyde; L-glutamine; L-glutamate; glycine betaine; Gly-Cys; proton; Water; Hg2+; L-histidine; L-isoleucine; potassium; D-lactate; L-lactate; L-lysine; L-malate; Maltose; D-Methionine; L-methionine; L-methionine-R-sulfoxide; L-Methionine Sulfoxide; magnesium; Mn2+; Nitrous oxide; Sodium; Ammonium; nickel; NMN; Nitric oxide; Nitrite; Nitrate; O2; Ornithine; oxalate(2-); Lead; L-phenylalanine; Protoheme; hydrogenphosphate; (R)-Pantothenate; Diphosphate; L-proline; Putrescine; Pyridoxal; Riboflavin; Siroheme; sulfate; Spermidine; Succinate; Thiamin; Thymine; L-tryptophan; thiosulfate(2-); tetradecanoate (n-C14:0); uracil; L-valine; Zinc.

Boundary reactions, cytosol, both ways: Produced biomass.